Escherichia_albertii_Metacyc (JunGeng/Microbiota-D3): superpathway of (Kdo)2-lipid A biosynthesis
Organism: Escherichia albertii
4 reactions and 3 genes.

1. palmitoleoyl acyltransferase (PALMITOTRANS-RXN), EC 2.3.1.242
   alpha-Kdo-(2->4)-alpha-Kdo-(2->6)-lipid IVA + O-(S-9Z-hexadecenoylpantetheine-4'-phosphoryl)-L-serine residue => Acyl carrier protein + Kdo2-(palmitoleoyl)-lipid IVA  (system)
   Genes: WP_000484417.1

2. myristoyl-acyl carrier protein-dependent acyltransferase (MYRPALMTRAN-RXN), EC 2.3.1.243
   Kdo2-(palmitoleoyl)-lipid IVA + Myristoyl-ACP => Acyl carrier protein + (Kdo)2-lipid A, cold adapted  (system)
   Genes: lpxM

3. lauroyl acyltransferase (LAUROYLACYLTRAN-RXN), EC 2.3.1.241
   Dodecanoyl-ACP + alpha-Kdo-(2->4)-alpha-Kdo-(2->6)-lipid IVA => Acyl carrier protein + alpha-Kdo-(2->4)-alpha-Kdo-(2->6)-(lauroyl)-lipid IVA  (system)
   Genes: WP_002461958.1

4. myristoyl-acyl carrier protein-dependent acyltransferase (MYRISTOYLACYLTRAN-RXN), EC 2.3.1.243
   alpha-Kdo-(2->4)-alpha-Kdo-(2->6)-(lauroyl)-lipid IVA + Myristoyl-ACP => Acyl carrier protein + alpha-D-Kdo-(2rarr4)-alpha-D-Kdo-(2rarr6)-lipid A  (system)
   Genes: lpxM

Genes: WP_000484417.1, WP_002461958.1, lpxM